Propanoate metabolism in an organism or community that the file does not name
Subsystem of bin71.mdl (vicru93/Community-scale-metabolic-modelling-in-AD), a genome-scale metabolic model of an organism or community that the file does not name. It holds 6 reactions and 13 genes.
The model file names no subsystems; reactions are grouped by the subsystem or pathway that their identifiers have in BiGG, VMH, KEGG or MetaCyc, so a group may be only a fragment of its pathway.

reaction | equation | compartment | EC | gene rule | PMID
rxn00672_c0: (S)-methylmalonyl-CoA carboxy-lyase (propanoyl-CoA-forming) | H+ + D-methylmalonyl-CoA -> CO2 + Propionyl-CoA | cytosol | 7.2.4.3, 4.1.1.41, 4.1.1.94 | bin71_SPAdes_re-assembly_contigs.fa_assembly.RAST.CDS.123 | -
rxn00670_c0: propanoyl-CoA:phosphate propanoyltransferase | Phosphate + Propionyl-CoA <-> CoA + Propionyl phosphate | cytosol | 2.3.1.-, 2.3.1.8, 2.3.1.222 | bin71_SPAdes_re-assembly_contigs.fa_assembly.RAST.CDS.504_mRNA and bin71_SPAdes_re-assembly_contigs.fa_assembly.RAST.CDS.504 | -
rxn00675_c0: Propionyladenylate:CoA propionyltransferase | CoA + Propionyladenylate -> AMP + H+ + Propionyl-CoA | cytosol | 6.2.1.17, 6.2.1.1 | bin71_SPAdes_re-assembly_contigs.fa_assembly.RAST.CDS.511_mRNA and bin71_SPAdes_re-assembly_contigs.fa_assembly.RAST.CDS.511 | -
rxn01832_c0: aldose reductase (methylglyoxal) | NADPH + H+ + 2-Oxopropanal <-> NADP + Acetol | cytosol | 1.1.1.- | bin71_SPAdes_re-assembly_contigs.fa_assembly.RAST.CDS.725 and bin71_SPAdes_re-assembly_contigs.fa_assembly.RAST.CDS.725_mRNA and bin71_SPAdes_re-assembly_contigs.fa_assembly.RAST.CDS.666 and bin71_SPAdes_re-assembly_contigs.fa_assembly.RAST.CDS.666_mRNA | -
rxn01710_c0: Propane-1,3-diol:NAD+ 1-oxidoreductase | NADH + H+ + Propanal <-> NAD + Optal | cytosol | 1.1.1.202, 1.1.1.1 | bin71_SPAdes_re-assembly_contigs.fa_assembly.RAST.CDS.671 and bin71_SPAdes_re-assembly_contigs.fa_assembly.RAST.CDS.671_mRNA | -
rxn14178_c0: 2-oxobutanoate:ferredoxin 2-oxidoreductase (CoA-propanoylating) | CoA + 2-Oxobutyrate + 2 Oxidizedferredoxin -> CO2 + H+ + Propionyl-CoA + 2 Reducedferredoxin | cytosol | 1.2.7.1, 1.2.7.2 | bin71_SPAdes_re-assembly_contigs.fa_assembly.RAST.CDS.1182_mRNA and bin71_SPAdes_re-assembly_contigs.fa_assembly.RAST.CDS.1182 | -